Galactose metabolism in Saccharomyces cerevisiae S288C
Subsystem of Model Exported from COBRA Toolbox (hongzhonglu/yeast_GEM_multi_omics_analysis), a genome-scale metabolic model of Saccharomyces cerevisiae S288C. It holds 5 reactions and 2 genes.

reaction | equation | compartment | EC | gene rule | PMID
UTP-glucose-1-phosphate uridylyltransferase | D-glucose 1-phosphate + H+ + UTP <-> diphosphate + UDP-D-glucose | cytoplasm | - | YHL012W or UGP1 [YKL035W] | -
ATP:D-tagatose 6-phosphotransferase | ATP + D-tagatose -> ADP + H+ + D-tagatofuranose 6-phosphate | cytoplasm | - | - | -
D-tagatose 6-phosphate 4-epimerase | D-tagatofuranose 6-phosphate <-> D-fructose 6-phosphate | cytoplasm | - | - | -
a-galactosidase (stachyose) | H2O + stachyose -> D-galactose + raffinose | cytoplasm | - | - | -
stachyose synthase | sucrose + stachyose -> 2 raffinose | cytoplasm | - | - | -

Genes: YHL012W, UGP1